# Metabolic pathways - Sulfurospirillum diekertiae JPD-1 (part 2 of 6)
KEGG pathway sulj01100
Organism: Sulfurospirillum diekertiae JPD-1 (Prokaryotes > Bacteria > Campylobacterota > Sulfurospirillum)
Projected from a reference pathway through KEGG orthologs, so not all of it need apply to this organism.

[Shikimate pathway, phosphoenolpyruvate + erythrose-4P => chorismate (module M00022, complete in this genome)]
7. 5-O-(1-Carboxyvinyl)-3-phosphoshikimate <=> Chorismate. 5-O-(1-Carboxyvinyl)-3-phosphoshikimate <=> Chorismate + Orthophosphate (R01714, EC 4.2.3.5). Catalysed by chorismate synthase: SJPD1_2445.

[Citrate cycle, first carbon oxidation, oxaloacetate => 2-oxoglutarate (module M00010, complete in this genome)]
1. Oxaloacetate + Acetyl-CoA <=> Citrate. Citrate + CoA <=> Acetyl-CoA + H2O + Oxaloacetate (R00351, EC 2.3.3.1, 2.3.3.5). Catalysed by citrate synthase: SJPD1_2806; 2-methylcitrate synthase: SJPD1_1931.
2. Citrate <=> Isocitrate. Citrate <=> cis-Aconitate + H2O (R01325, EC 4.2.1.3). Catalysed by aconitate hydratase 2 / 2-methylisocitrate dehydratase: SJPD1_1571. Then: Isocitrate <=> cis-Aconitate + H2O (R01900, EC 4.2.1.3). Catalysed by aconitate hydratase 2 / 2-methylisocitrate dehydratase: SJPD1_1571. Alternatively: Citrate <=> Isocitrate (R01324, EC 4.2.1.3). Catalysed by aconitate hydratase 2 / 2-methylisocitrate dehydratase: SJPD1_1571.
3. Isocitrate <=> 2-Oxoglutarate. Isocitrate + NADP+ <=> Oxalosuccinate + NADPH + H+ (R01899, EC 1.1.1.42). Catalysed by isocitrate dehydrogenase: SJPD1_1420. Then: Oxalosuccinate <=> 2-Oxoglutarate + CO2 (R00268, EC 1.1.1.42). Catalysed by isocitrate dehydrogenase: SJPD1_1420. Alternatively: Isocitrate + NADP+ <=> 2-Oxoglutarate + CO2 + NADPH + H+ (R00267, EC 1.1.1.42). Catalysed by isocitrate dehydrogenase: SJPD1_1420.

[UDP-MurNAc biosynthesis, Fru-6P => UDP-MurNAc (module M00995, complete in this genome)]
1. D-Fructose 6-phosphate <=> D-Glucosamine 6-phosphate. L-Glutamine + D-Fructose 6-phosphate <=> L-Glutamate + D-Glucosamine 6-phosphate (R00768, EC 2.6.1.16). Catalysed by glutamine---fructose-6-phosphate transaminase (isomerizing): SJPD1_2131.
2. D-Glucosamine 6-phosphate <=> alpha-D-Glucosamine 1-phosphate. alpha-D-Glucosamine 1-phosphate <=> D-Glucosamine 6-phosphate (R02060, EC 5.4.2.10). Catalysed by phosphoglucosamine mutase: SJPD1_0110.
3. alpha-D-Glucosamine 1-phosphate <=> N-Acetyl-alpha-D-glucosamine 1-phosphate. Acetyl-CoA + alpha-D-Glucosamine 1-phosphate <=> CoA + N-Acetyl-alpha-D-glucosamine 1-phosphate (R05332, EC 2.3.1.157). Catalysed by bifunctional UDP-N-acetylglucosamine pyrophosphorylase / glucosamine-1-phosphate N-acetyltransferase: SJPD1_1390.
4. N-Acetyl-alpha-D-glucosamine 1-phosphate <=> UDP-N-acetyl-alpha-D-glucosamine. UTP + N-Acetyl-alpha-D-glucosamine 1-phosphate <=> Diphosphate + UDP-N-acetyl-alpha-D-glucosamine (R00416, EC 2.7.7.23). Catalysed by bifunctional UDP-N-acetylglucosamine pyrophosphorylase / glucosamine-1-phosphate N-acetyltransferase: SJPD1_1390.
5. UDP-N-acetyl-alpha-D-glucosamine <=> UDP-N-acetyl-3-(1-carboxyvinyl)-D-glucosamine. Phosphoenolpyruvate + UDP-N-acetyl-alpha-D-glucosamine <=> UDP-N-acetyl-3-(1-carboxyvinyl)-D-glucosamine + Orthophosphate (R00660, EC 2.5.1.7). Catalysed by UDP-N-acetylglucosamine 1-carboxyvinyltransferase: SJPD1_1634.
6. UDP-N-acetyl-3-(1-carboxyvinyl)-D-glucosamine <=> UDP-N-acetylmuramate. UDP-N-acetylmuramate + NAD+ <=> UDP-N-acetyl-3-(1-carboxyvinyl)-D-glucosamine + NADH + H+ (R03191, EC 1.3.1.98). Catalysed by UDP-N-acetylmuramate dehydrogenase: SJPD1_2813. Alternatively: UDP-N-acetylmuramate + NADP+ <=> UDP-N-acetyl-3-(1-carboxyvinyl)-D-glucosamine + NADPH + H+ (R03192, EC 1.3.1.98). Catalysed by UDP-N-acetylmuramate dehydrogenase: SJPD1_2813.

[Tryptophan biosynthesis, chorismate => tryptophan (module M00023, complete in this genome)]
1. Chorismate <=> Anthranilate. Chorismate + Ammonia <=> Anthranilate + Pyruvate + H2O (R00985, EC 4.1.3.27). Catalysed by anthranilate synthase component I: SJPD1_0688; anthranilate synthase component II: SJPD1_2083. Alternatively: Chorismate + L-Glutamine <=> Anthranilate + Pyruvate + L-Glutamate (R00986, EC 4.1.3.27). Catalysed by anthranilate synthase component I: SJPD1_0688; anthranilate synthase component II: SJPD1_2083.
2. Anthranilate <=> N-(5-Phospho-D-ribosyl)anthranilate. N-(5-Phospho-D-ribosyl)anthranilate + Diphosphate <=> Anthranilate + 5-Phospho-alpha-D-ribose 1-diphosphate (R01073, EC 2.4.2.18). Catalysed by anthranilate phosphoribosyltransferase: SJPD1_1480.
3. N-(5-Phospho-D-ribosyl)anthranilate <=> 1-(2-Carboxyphenylamino)-1-deoxy-D-ribulose 5-phosphate (R03509, EC 5.3.1.24). Catalysed by phosphoribosylanthranilate isomerase: SJPD1_1992.
4. 1-(2-Carboxyphenylamino)-1-deoxy-D-ribulose 5-phosphate <=> Indoleglycerol phosphate. 1-(2-Carboxyphenylamino)-1-deoxy-D-ribulose 5-phosphate <=> Indoleglycerol phosphate + CO2 + H2O (R03508, EC 4.1.1.48). Catalysed by indole-3-glycerol phosphate synthase: SJPD1_1599.
5. Indoleglycerol phosphate <=> L-Tryptophan. L-Serine + Indoleglycerol phosphate <=> L-Tryptophan + D-Glyceraldehyde 3-phosphate + H2O (R02722, EC 4.2.1.20). Catalysed by tryptophan synthase alpha chain: SJPD1_0515; tryptophan synthase beta chain: SJPD1_1129, SJPD1_2128.

[Threonine biosynthesis, aspartate => homoserine => threonine (module M00018, complete in this genome)]
1. L-Aspartate <=> 4-Phospho-L-aspartate. Reaction R00480 (SJPD1_1739), as in step 1 of module M00016.
2. 4-Phospho-L-aspartate <=> L-Aspartate 4-semialdehyde. Reaction R02291 (SJPD1_0367), as in step 2 of module M00016.
3. L-Aspartate 4-semialdehyde <=> L-Homoserine. L-Homoserine + NAD+ <=> L-Aspartate 4-semialdehyde + NADH + H+ (R01773, EC 1.1.1.3). Catalysed by homoserine dehydrogenase: SJPD1_0202. Alternatively: L-Homoserine + NADP+ <=> L-Aspartate 4-semialdehyde + NADPH + H+ (R01775, EC 1.1.1.3). Catalysed by homoserine dehydrogenase: SJPD1_0202.
4. L-Homoserine <=> O-Phospho-L-homoserine. ATP + L-Homoserine <=> ADP + O-Phospho-L-homoserine (R01771, EC 2.7.1.39). Catalysed by homoserine kinase: SJPD1_0290.
5. O-Phospho-L-homoserine <=> L-Threonine. O-Phospho-L-homoserine + H2O <=> L-Threonine + Orthophosphate (R01466, EC 4.2.3.1). Catalysed by threonine synthase: SJPD1_1713.

[CMP-Pse5Ac7Ac biosynthesis, UDP-GlcNAc => CMP-Pse5Ac7Ac (module M01007, complete in this genome)]
1. UDP-N-acetyl-alpha-D-glucosamine <=> UDP-2-acetamido-2,6-dideoxy-beta-L-arabino-hexos-4-ulose. UDP-N-acetyl-alpha-D-glucosamine <=> UDP-2-acetamido-2,6-dideoxy-beta-L-arabino-hexos-4-ulose + H2O (R09697, EC 4.2.1.115). Catalysed by UDP-N-acetylglucosamine 4,6-dehydratase: SJPD1_2792.
2. UDP-2-acetamido-2,6-dideoxy-beta-L-arabino-hexos-4-ulose <=> UDP-4-amino-4,6-dideoxy-N-acetyl-beta-L-altrosamine. UDP-4-amino-4,6-dideoxy-N-acetyl-beta-L-altrosamine + 2-Oxoglutarate <=> UDP-2-acetamido-2,6-dideoxy-beta-L-arabino-hexos-4-ulose + L-Glutamate (R09825, EC 2.6.1.92). Catalysed by UDP-4-amino-4,6-dideoxy-L-N-acetyl-beta-L-altrosamine transaminase: SJPD1_2793.
3. UDP-4-amino-4,6-dideoxy-N-acetyl-beta-L-altrosamine <=> UDP-2,4-bis(acetamido)-2,4,6-trideoxy-beta-L-altropyranose. UDP-4-amino-4,6-dideoxy-N-acetyl-beta-L-altrosamine + Acetyl-CoA <=> UDP-2,4-bis(acetamido)-2,4,6-trideoxy-beta-L-altropyranose + CoA (R09842, EC 2.3.1.202). Catalysed by UDP-4-amino-4,6-dideoxy-N-acetyl-beta-L-altrosamine N-acetyltransferase: SJPD1_2796.
4. UDP-2,4-bis(acetamido)-2,4,6-trideoxy-beta-L-altropyranose <=> 2,4-Bis(acetamido)-2,4,6-trideoxy-beta-L-altropyranose. UDP-2,4-bis(acetamido)-2,4,6-trideoxy-beta-L-altropyranose + H2O <=> 2,4-Bis(acetamido)-2,4,6-trideoxy-beta-L-altropyranose + UDP (R09834, EC 3.6.1.57). Catalysed by UDP-2,4-diacetamido-2,4,6-trideoxy-beta-L-altropyranose hydrolase: SJPD1_2795.
5. 2,4-Bis(acetamido)-2,4,6-trideoxy-beta-L-altropyranose <=> Pseudaminic acid. 2,4-Bis(acetamido)-2,4,6-trideoxy-beta-L-altropyranose + Phosphoenolpyruvate + H2O <=> Pseudaminic acid + Orthophosphate (R09841, EC 2.5.1.97). Catalysed by pseudaminic acid synthase: SJPD1_2797.
6. Pseudaminic acid <=> CMP-pseudaminic acid. Pseudaminic acid + CTP <=> CMP-pseudaminic acid + Diphosphate (R09843, EC 2.7.7.81). Catalysed by pseudaminic acid cytidylyltransferase: SJPD1_2794.

[Ornithine biosynthesis, glutamate => ornithine (module M00028, complete in this genome)]
1. L-Glutamate <=> N-Acetyl-L-glutamate. Acetyl-CoA + L-Glutamate <=> CoA + N-Acetyl-L-glutamate (R00259, EC 2.3.1.1). Catalysed by amino-acid N-acetyltransferase: SJPD1_0818; glutamate N-acetyltransferase / amino-acid N-acetyltransferase: SJPD1_1995.
2. N-Acetyl-L-glutamate <=> N-Acetyl-L-glutamate 5-phosphate. ATP + N-Acetyl-L-glutamate <=> ADP + N-Acetyl-L-glutamate 5-phosphate (R02649, EC 2.7.2.8). Catalysed by acetylglutamate kinase: SJPD1_1712.
3. N-Acetyl-L-glutamate 5-phosphate <=> N-Acetyl-L-glutamate 5-semialdehyde. N-Acetyl-L-glutamate 5-semialdehyde + Orthophosphate + NADP+ <=> N-Acetyl-L-glutamate 5-phosphate + NADPH + H+ (R03443, EC 1.2.1.38). Catalysed by N-acetyl-gamma-glutamyl-phosphate reductase: SJPD1_0234.
4. N-Acetyl-L-glutamate 5-semialdehyde <=> N-Acetylornithine. N-Acetylornithine + 2-Oxoglutarate <=> N-Acetyl-L-glutamate 5-semialdehyde + L-Glutamate (R02283, EC 2.6.1.11). Catalysed by acetylornithine/N-succinyldiaminopimelate aminotransferase: SJPD1_1169.
5. N-Acetylornithine <=> L-Ornithine. N-Acetylornithine + L-Glutamate <=> L-Ornithine + N-Acetyl-L-glutamate (R02282, EC 2.3.1.35). Catalysed by glutamate N-acetyltransferase / amino-acid N-acetyltransferase: SJPD1_1995.

[Guanine ribonucleotide biosynthesis, IMP => GDP,GTP (module M00050, complete in this genome)]
1. IMP <=> Xanthosine 5'-phosphate. IMP + NAD+ + H2O <=> Xanthosine 5'-phosphate + NADH + H+ (R01130, EC 1.1.1.205). Catalysed by IMP dehydrogenase: SJPD1_0593.
2. Xanthosine 5'-phosphate <=> GMP. ATP + Xanthosine 5'-phosphate + Ammonia <=> AMP + Diphosphate + GMP (R01230, EC 6.3.5.2). Catalysed by GMP synthase (glutamine-hydrolysing): SJPD1_0712. Alternatively: ATP + Xanthosine 5'-phosphate + L-Glutamine + H2O <=> AMP + Diphosphate + GMP + L-Glutamate (R01231, EC 6.3.5.2). Catalysed by GMP synthase (glutamine-hydrolysing): SJPD1_0712.
3. GMP <=> GDP. ATP + GMP <=> ADP + GDP (R00332, EC 2.7.4.8). Catalysed by guanylate kinase: SJPD1_0523.
4. GDP <=> GTP. ATP + GDP <=> ADP + GTP (R00330, EC 2.7.4.6). Catalysed by nucleoside-diphosphate kinase: SJPD1_0262.

[Pyrimidine ribonucleotide biosynthesis, UMP => UDP/UTP,CDP/CTP (module M00052, complete in this genome)]
1. UMP <=> UDP. ATP + UMP <=> ADP + UDP (R00158, EC 2.7.4.22). Catalysed by uridylate kinase: SJPD1_0796.
2. UDP <=> UTP. ATP + UDP <=> ADP + UTP (R00156, EC 2.7.4.6). Catalysed by nucleoside-diphosphate kinase: SJPD1_0262.
3. UTP <=> CTP. ATP + UTP + Ammonia <=> ADP + Orthophosphate + CTP (R00571, EC 6.3.4.2). Catalysed by CTP synthase: SJPD1_0078. Alternatively: ATP + UTP + L-Glutamine + H2O <=> ADP + Orthophosphate + CTP + L-Glutamate (R00573, EC 6.3.4.2). Catalysed by CTP synthase: SJPD1_0078.
4. CTP <=> CDP. ATP + CDP <=> ADP + CTP (R00570, EC 2.7.4.6). Catalysed by nucleoside-diphosphate kinase: SJPD1_0262.

[ADP-LDmanHep biosynthesis, sedoheptulose-7P => ADP-LDmanHep (module M00064, complete in this genome)]
1. Sedoheptulose 7-phosphate <=> D-glycero-beta-D-manno-Heptose 7-phosphate (R05645, EC 5.3.1.28). Catalysed by D-sedoheptulose 7-phosphate isomerase: SJPD1_2251.
2. D-glycero-beta-D-manno-Heptose 7-phosphate <=> D-glycero-beta-D-manno-Heptose 1,7-bisphosphate. ATP + D-glycero-beta-D-manno-Heptose 7-phosphate <=> ADP + D-glycero-beta-D-manno-Heptose 1,7-bisphosphate (R05646, EC 2.7.1.167). Catalysed by D-beta-D-heptose 7-phosphate kinase / D-beta-D-heptose 1-phosphate adenosyltransferase: SJPD1_2252.
3. D-glycero-beta-D-manno-Heptose 1,7-bisphosphate <=> D-glycero-beta-D-manno-Heptose 1-phosphate. D-glycero-beta-D-manno-Heptose 1,7-bisphosphate + H2O <=> D-glycero-beta-D-manno-Heptose 1-phosphate + Orthophosphate (R05647, EC 3.1.3.82). Catalysed by D-glycero-D-manno-heptose 1,7-bisphosphate phosphatase: SJPD1_2254.
4. D-glycero-beta-D-manno-Heptose 1-phosphate <=> ADP-D-glycero-beta-D-manno-heptose. ATP + D-glycero-beta-D-manno-Heptose 1-phosphate <=> Diphosphate + ADP-D-glycero-beta-D-manno-heptose (R05644, EC 2.7.7.70). Catalysed by D-beta-D-heptose 7-phosphate kinase / D-beta-D-heptose 1-phosphate adenosyltransferase: SJPD1_2252.
5. ADP-D-glycero-beta-D-manno-heptose <=> ADP-L-glycero-beta-D-manno-heptose (R05176, EC 5.1.3.20). Catalysed by ADP-L-glycero-D-manno-heptose 6-epimerase: SJPD1_2253.

[NAD biosynthesis, aspartate => quinolinate => NAD (module M00115, complete in this genome)]
1. L-Aspartate <=> Iminoaspartate. L-Aspartate + Oxygen <=> Iminoaspartate + Hydrogen peroxide (R00481, EC 1.4.3.16). Catalysed by L-aspartate oxidase: SJPD1_0710.
2. Iminoaspartate <=> Quinolinate. Quinolinate + 2 H2O + Orthophosphate <=> Iminoaspartate + Glycerone phosphate (R04292, EC 2.5.1.72). Catalysed by quinolinate synthase: SJPD1_0282.
3. Quinolinate <=> Nicotinate D-ribonucleotide. Nicotinate D-ribonucleotide + Diphosphate + CO2 <=> Quinolinate + 5-Phospho-alpha-D-ribose 1-diphosphate (R03348, EC 2.4.2.19). Catalysed by nicotinate-nucleotide pyrophosphorylase (carboxylating): SJPD1_0283.
4. Nicotinate D-ribonucleotide <=> Deamino-NAD+. ATP + Nicotinate D-ribonucleotide <=> Diphosphate + Deamino-NAD+ (R03005, EC 2.7.7.18). Catalysed by nicotinate-nucleotide adenylyltransferase: SJPD1_0530.
5. Deamino-NAD+ <=> NAD+. ATP + Deamino-NAD+ + Ammonia <=> AMP + Diphosphate + NAD+ (R00189, EC 6.3.1.5). Catalysed by NAD+ synthase: SJPD1_1709.

[Pantothenate biosynthesis, valine/L-aspartate => pantothenate (module M00119, complete in this genome)]
1. L-Valine <=> 3-Methyl-2-oxobutanoic acid. Reaction R01214 (SJPD1_0213), as in step 5 of module M00019.
2. 3-Methyl-2-oxobutanoic acid <=> 2-Dehydropantoate. 5,10-Methylenetetrahydrofolate + 3-Methyl-2-oxobutanoic acid + H2O <=> Tetrahydrofolate + 2-Dehydropantoate (R01226, EC 2.1.2.11). Catalysed by 3-methyl-2-oxobutanoate hydroxymethyltransferase: SJPD1_0513.
3. 2-Dehydropantoate <=> (R)-Pantoate. (R)-Pantoate + NADP+ <=> 2-Dehydropantoate + NADPH + H+ (R02472, EC 1.1.1.169). Catalysed by 2-dehydropantoate 2-reductase: SJPD1_1697.
4. New starting compound: L-Aspartate <=> beta-Alanine. L-Aspartate <=> beta-Alanine + CO2 (R00489, EC 4.1.1.11). Catalysed by aspartate 1-decarboxylase: SJPD1_2409.
5. (R)-Pantoate + beta-Alanine <=> Pantothenate. ATP + (R)-Pantoate + beta-Alanine <=> AMP + Diphosphate + Pantothenate (R02473, EC 6.3.2.1). Catalysed by pantoate--beta-alanine ligase: SJPD1_0546.

[Pentose phosphate pathway, non-oxidative phase, fructose-6P => ribose-5P (module M00007, complete in this genome)]
1. D-Fructose 6-phosphate + D-Glyceraldehyde 3-phosphate <=> D-Erythrose 4-phosphate + D-Xylulose 5-phosphate (R01067, EC 2.2.1.1). Catalysed by transketolase: SJPD1_2405.
2. D-Erythrose 4-phosphate + D-Fructose 6-phosphate <=> Sedoheptulose 7-phosphate + D-Glyceraldehyde 3-phosphate. Sedoheptulose 7-phosphate + D-Glyceraldehyde 3-phosphate <=> D-Erythrose 4-phosphate + D-Fructose 6-phosphate (R08575, EC 2.2.1.2). Catalysed by transaldolase: SJPD1_0243.
3. Sedoheptulose 7-phosphate + D-Glyceraldehyde 3-phosphate <=> D-Ribose 5-phosphate + D-Xylulose 5-phosphate (R01641, EC 2.2.1.1). Catalysed by transketolase: SJPD1_2405.
4. D-Xylulose 5-phosphate <=> D-Ribulose 5-phosphate. D-Ribulose 5-phosphate <=> D-Xylulose 5-phosphate (R01529, EC 5.1.3.1). Catalysed by ribulose-phosphate 3-epimerase: SJPD1_1993.
5. D-Ribulose 5-phosphate <=> D-Ribose 5-phosphate. D-Ribose 5-phosphate <=> D-Ribulose 5-phosphate (R01056, EC 5.3.1.6). Catalysed by ribose 5-phosphate isomerase B: SJPD1_1132.

[Coenzyme A biosynthesis, pantothenate => CoA (module M00120, complete in this genome)]
1. Pantothenate <=> D-4'-Phosphopantothenate. ATP + Pantothenate <=> ADP + D-4'-Phosphopantothenate (R03018, EC 2.7.1.33). Catalysed by type III pantothenate kinase: SJPD1_0701.
2. D-4'-Phosphopantothenate <=> (R)-4'-Phosphopantothenoyl-L-cysteine. CTP + D-4'-Phosphopantothenate + L-Cysteine <=> CMP + Diphosphate + (R)-4'-Phosphopantothenoyl-L-cysteine (R04231, EC 6.3.2.5). Catalysed by phosphopantothenoylcysteine decarboxylase / phosphopantothenate---cysteine ligase: SJPD1_1389.
3. (R)-4'-Phosphopantothenoyl-L-cysteine <=> Pantetheine 4'-phosphate. (R)-4'-Phosphopantothenoyl-L-cysteine <=> Pantetheine 4'-phosphate + CO2 (R03269, EC 4.1.1.36). Catalysed by phosphopantothenoylcysteine decarboxylase / phosphopantothenate---cysteine ligase: SJPD1_1389.
4. Pantetheine 4'-phosphate <=> Dephospho-CoA. ATP + Pantetheine 4'-phosphate <=> Diphosphate + Dephospho-CoA (R03035, EC 2.7.7.3). Catalysed by pantetheine-phosphate adenylyltransferase: SJPD1_1628.
5. Dephospho-CoA <=> CoA. ATP + Dephospho-CoA <=> ADP + CoA (R00130, EC 2.7.1.24). Catalysed by dephospho-CoA kinase: SJPD1_0105.

[Biotin biosynthesis, pimeloyl-ACP/CoA => biotin (module M00123, complete in this genome)]
1. Pimeloyl-[acyl-carrier protein] <=> 8-Amino-7-oxononanoate. Pimeloyl-[acyl-carrier protein] + L-Alanine <=> 8-Amino-7-oxononanoate + Acyl-carrier protein + CO2 (R10124, EC 2.3.1.47). Catalysed by 8-amino-7-oxononanoate synthase: SJPD1_2053.
2. New starting compound: Pimeloyl-CoA <=> 8-Amino-7-oxononanoate. Pimeloyl-CoA + L-Alanine <=> 8-Amino-7-oxononanoate + CoA + CO2 (R03210, EC 2.3.1.47). Catalysed by 8-amino-7-oxononanoate synthase: SJPD1_2053.
3. 8-Amino-7-oxononanoate <=> 7,8-Diaminononanoate. S-Adenosyl-L-methionine + 8-Amino-7-oxononanoate <=> S-Adenosyl-4-methylthio-2-oxobutanoate + 7,8-Diaminononanoate (R03231, EC 2.6.1.62). Catalysed by adenosylmethionine---8-amino-7-oxononanoate aminotransferase: SJPD1_1794.
4. 7,8-Diaminononanoate <=> Dethiobiotin. ATP + 7,8-Diaminononanoate + CO2 <=> ADP + Orthophosphate + Dethiobiotin (R03182, EC 6.3.3.3). Catalysed by dethiobiotin synthetase: SJPD1_2028.
5. Dethiobiotin <=> Biotin. Dethiobiotin + Sulfur donor + 2 S-Adenosyl-L-methionine + 2 e- + 2 H+ <=> Biotin + 2 L-Methionine + 2 5'-Deoxyadenosine (R01078, EC 2.8.1.6). Catalysed by biotin synthase: SJPD1_2805.

[Molybdenum cofactor biosynthesis, GTP => molybdenum cofactor (module M00880, complete in this genome)]
1. GTP <=> (8S)-3',8-Cyclo-7,8-dihydroguanosine 5'-triphosphate. GTP + S-Adenosyl-L-methionine + Reduced acceptor <=> (8S)-3',8-Cyclo-7,8-dihydroguanosine 5'-triphosphate + 5'-Deoxyadenosine + L-Methionine + Acceptor (R09394, EC 4.1.99.22). Catalysed by GTP 3',8-cyclase: SJPD1_0192.
2. (8S)-3',8-Cyclo-7,8-dihydroguanosine 5'-triphosphate <=> Precursor Z. (8S)-3',8-Cyclo-7,8-dihydroguanosine 5'-triphosphate + H2O <=> Precursor Z + Diphosphate (R11372, EC 4.6.1.17). Catalysed by cyclic pyranopterin monophosphate synthase: SJPD1_2842.
3. Precursor Z <=> Molybdopterin. Precursor Z + 2 Thiocarboxy-[sulfur-carrier protein] <=> Molybdopterin + 2 Sulfur-carrier protein (R09395, EC 2.8.1.12). Catalysed by molybdopterin synthase catalytic subunit: SJPD1_2663.
4. Molybdopterin <=> Adenylated molybdopterin. ATP + Molybdopterin <=> Diphosphate + Adenylated molybdopterin (R09726, EC 2.7.7.75). Catalysed by molybdopterin adenylyltransferase: SJPD1_1696.
5. Adenylated molybdopterin <=> Molybdoenzyme molybdenum cofactor. Adenylated molybdopterin + Molybdate <=> Molybdoenzyme molybdenum cofactor + AMP + H2O (R09735, EC 2.10.1.1). Catalysed by molybdopterin molybdotransferase: SJPD1_0193, SJPD1_1633, SJPD1_2662.

[Menaquinone biosynthesis, modified futalosine pathway (module M00931, complete in this genome)]
1. Chorismate <=> 3-[(1-Carboxyvinyl)oxy]benzoate. Chorismate <=> 3-[(1-Carboxyvinyl)oxy]benzoate + H2O (R10666, EC 4.2.1.151). Catalysed by chorismate dehydratase: SJPD1_2776.
2. 3-[(1-Carboxyvinyl)oxy]benzoate <=> 6-Amino-6-deoxyfutalosine. S-Adenosyl-L-methionine + 3-[(1-Carboxyvinyl)oxy]benzoate + H2O <=> 6-Amino-6-deoxyfutalosine + L-Methionine + HCO3- (R10667, EC 2.5.1.120). Catalysed by aminodeoxyfutalosine synthase: SJPD1_2127.
3. 6-Amino-6-deoxyfutalosine <=> Dehypoxanthine futalosine. 6-Amino-6-deoxyfutalosine + H2O <=> Dehypoxanthine futalosine + Adenine (R10668, EC 3.2.2.30). Catalysed by adenosylhomocysteine/aminodeoxyfutalosine nucleosidase: SJPD1_0636.
4. Dehypoxanthine futalosine <=> Cyclic dehypoxanthine futalosine. Dehypoxanthine futalosine + S-Adenosyl-L-methionine <=> Cyclic dehypoxanthine futalosine + 5'-Deoxyadenosine + L-Methionine (R08588, EC 1.21.98.1). Catalysed by cyclic dehypoxanthinyl futalosine synthase: SJPD1_1140.
5. Cyclic dehypoxanthine futalosine <=> 1,4-Dihydroxy-6-naphthoate. Cyclic dehypoxanthine futalosine <=> 1,4-Dihydroxy-6-naphthoate + Glycerone (R08589, EC 4.1.99.29). Catalysed by 5,8-dihydroxy-2-naphthoate synthase: SJPD1_2811.

[Adenine ribonucleotide biosynthesis, IMP => ADP,ATP (module M00049, complete in this genome)]
1. IMP <=> N6-(1,2-Dicarboxyethyl)-AMP. GTP + IMP + L-Aspartate <=> GDP + Orthophosphate + N6-(1,2-Dicarboxyethyl)-AMP (R01135, EC 6.3.4.4). Catalysed by adenylosuccinate synthase: SJPD1_2399.
2. N6-(1,2-Dicarboxyethyl)-AMP <=> AMP. N6-(1,2-Dicarboxyethyl)-AMP <=> Fumarate + AMP (R01083, EC 4.3.2.2). Catalysed by adenylosuccinate lyase: SJPD1_0088.
3. AMP <=> ADP. ATP + AMP <=> 2 ADP (R00127, EC 2.7.4.3). Catalysed by adenylate kinase: SJPD1_0803.
4. ADP <=> ATP. ATP + NDP <=> ADP + Nucleoside triphosphate (R00331, EC 2.7.4.6). Catalysed by nucleoside-diphosphate kinase: SJPD1_0262.

[CMP-KDO biosynthesis, ribulose-5P => CMP-KDO (module M00063, complete in this genome)]
1. D-Ribulose 5-phosphate <=> D-Arabinose 5-phosphate. D-Arabinose 5-phosphate <=> D-Ribulose 5-phosphate (R01530, EC 5.3.1.13). Catalysed by arabinose-5-phosphate isomerase: SJPD1_0097.
2. D-Arabinose 5-phosphate <=> 3-Deoxy-D-manno-octulosonate 8-phosphate. 3-Deoxy-D-manno-octulosonate 8-phosphate + Orthophosphate <=> Phosphoenolpyruvate + D-Arabinose 5-phosphate + H2O (R03254, EC 2.5.1.55). Catalysed by 2-dehydro-3-deoxyphosphooctonate aldolase (KDO 8-P synthase): SJPD1_2207.
3. 3-Deoxy-D-manno-octulosonate 8-phosphate <=> 3-Deoxy-D-manno-octulosonate. 3-Deoxy-D-manno-octulosonate 8-phosphate + H2O <=> 3-Deoxy-D-manno-octulosonate + Orthophosphate (R03350, EC 3.1.3.45). Catalysed by 3-deoxy-D-manno-octulosonate 8-phosphate phosphatase (KDO 8-P phosphatase): SJPD1_0814.
4. 3-Deoxy-D-manno-octulosonate <=> CMP-3-deoxy-D-manno-octulosonate. CTP + 3-Deoxy-D-manno-octulosonate <=> Diphosphate + CMP-3-deoxy-D-manno-octulosonate (R03351, EC 2.7.7.38). Catalysed by 3-deoxy-manno-octulosonate cytidylyltransferase (CMP-KDO synthetase): SJPD1_1714.

[Leucine biosynthesis, 2-oxoisovalerate => 2-oxoisocaproate (module M00432, complete in this genome)]
1. 3-Methyl-2-oxobutanoic acid + Acetyl-CoA <=> alpha-Isopropylmalate. alpha-Isopropylmalate + CoA <=> Acetyl-CoA + 3-Methyl-2-oxobutanoic acid + H2O (R01213, EC 2.3.3.13). Catalysed by 2-isopropylmalate synthase: SJPD1_0917, SJPD1_2215.
2. alpha-Isopropylmalate => (2R,3S)-3-Isopropylmalate. alpha-Isopropylmalate <=> 2-Isopropylmaleate + H2O (R03968, EC 4.2.1.33). Catalysed by 3-isopropylmalate/(R)-2-methylmalate dehydratase large subunit: SJPD1_0014, SJPD1_2834; 3-isopropylmalate/(R)-2-methylmalate dehydratase small subunit: SJPD1_0015, SJPD1_1892. Then: (2R,3S)-3-Isopropylmalate <=> 2-Isopropylmaleate + H2O (R04001, EC 4.2.1.33). Catalysed by 3-isopropylmalate/(R)-2-methylmalate dehydratase large subunit: SJPD1_0014, SJPD1_2834; 3-isopropylmalate/(R)-2-methylmalate dehydratase small subunit: SJPD1_0015, SJPD1_1892.
3. (2R,3S)-3-Isopropylmalate <=> 4-Methyl-2-oxopentanoate. (2R,3S)-3-Isopropylmalate + NAD+ <=> (2S)-2-Isopropyl-3-oxosuccinate + NADH + H+ (R04426, EC 1.1.1.85). Catalysed by 3-isopropylmalate dehydrogenase: SJPD1_1891. Then: 4-Methyl-2-oxopentanoate + CO2 <=> (2S)-2-Isopropyl-3-oxosuccinate (R01652). Non-enzymatic.

[Fatty acid biosynthesis, initiation (module M00082, complete in this genome)]
1. Acetyl-CoA <=> Malonyl-CoA. ATP + Acetyl-CoA + HCO3- <=> ADP + Orthophosphate + Malonyl-CoA (R00742, EC 6.4.1.2). Catalysed by acetyl-CoA carboxylase, biotin carboxylase subunit: SJPD1_2782; acetyl-CoA carboxylase carboxyl transferase subunit alpha: SJPD1_2277; acetyl-CoA carboxylase carboxyl transferase subunit beta: SJPD1_0642; acetyl-CoA carboxylase biotin carboxyl carrier protein: SJPD1_2783.
2. Malonyl-CoA <=> Malonyl-[acyl-carrier protein]. Malonyl-CoA + Acyl-carrier protein <=> CoA + Malonyl-[acyl-carrier protein] (R01626, EC 2.3.1.39). Catalysed by [acyl-carrier-protein] S-malonyltransferase: SJPD1_0635.
3. From the substrate of step 1: Acetyl-CoA <=> Acetyl-[acyl-carrier protein]. Reaction R01624. No gene is listed for this step.
4. Acetyl-[acyl-carrier protein] + Malonyl-[acyl-carrier protein] <=> Acetoacetyl-[acp]. Reaction R04355 (SJPD1_2619, SJPD1_0662, SJPD1_2278), as in step 1 of module M00083.
- Alternative to steps 3-4: Acetyl-CoA + Malonyl-[acyl-carrier protein] <=> Acetoacetyl-[acp]. Acetyl-CoA + Malonyl-[acyl-carrier protein] <=> Acetoacetyl-[acp] + CoA + CO2 (R10707, EC 2.3.1.180). Catalysed by 3-oxoacyl-[acyl-carrier-protein] synthase III: SJPD1_0266.

[dTDP-L-Rha biosynthesis, Glc-1P => dTDP-L-Rha (module M00793, complete in this genome)]
1. D-Glucose 1-phosphate <=> dTDP-glucose. dTTP + D-Glucose 1-phosphate <=> Diphosphate + dTDP-glucose (R02328, EC 2.7.7.24). Catalysed by glucose-1-phosphate thymidylyltransferase: SJPD1_2240.
2. dTDP-glucose <=> dTDP-4-oxo-6-deoxy-D-glucose. dTDP-glucose <=> dTDP-4-oxo-6-deoxy-D-glucose + H2O (R06513, EC 4.2.1.46). Catalysed by dTDP-glucose 4,6-dehydratase: SJPD1_2239.
3. dTDP-4-oxo-6-deoxy-D-glucose <=> dTDP-4-dehydro-beta-L-rhamnose (R06514, EC 5.1.3.13). Catalysed by dTDP-4-dehydrorhamnose 3,5-epimerase: SJPD1_2237.
4. dTDP-4-dehydro-beta-L-rhamnose <=> dTDP-L-rhamnose. dTDP-L-rhamnose + NADP+ <=> dTDP-4-dehydro-beta-L-rhamnose + NADPH + H+ (R02777, EC 1.1.1.133). Catalysed by dTDP-4-dehydrorhamnose reductase: SJPD1_2236.

[Thiamine salvage pathway, HMP/HET => TMP (module M00899, complete in this genome)]
1. 5-(2-Hydroxyethyl)-4-methylthiazole <=> 4-Methyl-5-(2-phosphooxyethyl)thiazole. ATP + 5-(2-Hydroxyethyl)-4-methylthiazole <=> ADP + 4-Methyl-5-(2-phosphooxyethyl)thiazole (R04448, EC 2.7.1.50). Catalysed by hydroxyethylthiazole kinase: SJPD1_1331.
2. New starting compound: 4-Amino-5-hydroxymethyl-2-methylpyrimidine <=> 4-Amino-2-methyl-5-(phosphooxymethyl)pyrimidine. ATP + 4-Amino-5-hydroxymethyl-2-methylpyrimidine <=> ADP + 4-Amino-2-methyl-5-(phosphooxymethyl)pyrimidine (R03471, EC 2.7.1.49). Catalysed by hydroxymethylpyrimidine/phosphomethylpyrimidine kinase: SJPD1_1329.
3. 4-Amino-2-methyl-5-(phosphooxymethyl)pyrimidine <=> 4-Amino-5-hydroxymethyl-2-methylpyrimidine diphosphate. ATP + 4-Amino-2-methyl-5-(phosphooxymethyl)pyrimidine <=> ADP + 4-Amino-5-hydroxymethyl-2-methylpyrimidine diphosphate (R04509, EC 2.7.4.7). Catalysed by hydroxymethylpyrimidine/phosphomethylpyrimidine kinase: SJPD1_1329.
4. 4-Amino-5-hydroxymethyl-2-methylpyrimidine diphosphate + 4-Methyl-5-(2-phosphooxyethyl)thiazole <=> Thiamin monophosphate. 4-Amino-5-hydroxymethyl-2-methylpyrimidine diphosphate + 4-Methyl-5-(2-phosphooxyethyl)thiazole <=> Diphosphate + Thiamin monophosphate (R03223, EC 2.5.1.3). Catalysed by thiamine-phosphate pyrophosphorylase: SJPD1_1105, SJPD1_1380.

[Proline biosynthesis, glutamate => proline (module M00015, complete in this genome)]
1. L-Glutamate <=> L-Glutamyl 5-phosphate. ATP + L-Glutamate <=> ADP + L-Glutamyl 5-phosphate (R00239, EC 2.7.2.11). Catalysed by glutamate 5-kinase: SJPD1_0615.
2. L-Glutamyl 5-phosphate <=> L-Glutamate 5-semialdehyde. L-Glutamate 5-semialdehyde + Orthophosphate + NADP+ <=> L-Glutamyl 5-phosphate + NADPH + H+ (R03313, EC 1.2.1.41). Catalysed by glutamate-5-semialdehyde dehydrogenase: SJPD1_1593.
3. L-Glutamate 5-semialdehyde <=> (S)-1-Pyrroline-5-carboxylate. L-Glutamate 5-semialdehyde <=> (S)-1-Pyrroline-5-carboxylate + H2O (R03314). Non-enzymatic.
4. (S)-1-Pyrroline-5-carboxylate <=> L-Proline. L-Proline + NADP+ <=> (S)-1-Pyrroline-5-carboxylate + NADPH + H+ (R01251, EC 1.5.1.2). Catalysed by pyrroline-5-carboxylate reductase: SJPD1_2177.

[Dissimilatory nitrate reduction, nitrate => ammonia (module M00530, complete in this genome)]
1. Nitrate <=> Nitrite. Nitrite + Acceptor + H2O <=> Nitrate + Reduced acceptor (R00798, EC 1.7.99.-). Catalysed by nitrate reductase (cytochrome): SJPD1_0874; nitrate reductase (cytochrome), electron transfer subunit: SJPD1_0877. Alternatively: 2 Ferrocytochrome + Nitrate <=> 2 Ferricytochrome + Nitrite + H2O (R03071, EC 1.9.6.1). Catalysed by nitrate reductase (cytochrome): SJPD1_0874.
2. Nitrite <=> Ammonia. Ammonia + 2 H2O + 6 Ferricytochrome c <=> Nitrite + 6 Ferrocytochrome c + 6 H+ (R05712, EC 1.7.2.2). Catalysed by nitrite reductase (cytochrome c-552): SJPD1_0846; cytochrome c nitrite reductase small subunit: SJPD1_0845.

[Phosphatidylethanolamine (PE) biosynthesis, PA => PS => PE (module M00093, complete in this genome)]
1. Phosphatidate <=> CDP-diacylglycerol. CTP + Phosphatidate <=> Diphosphate + CDP-diacylglycerol (R01799, EC 2.7.7.41). Catalysed by phosphatidate cytidylyltransferase: SJPD1_2825.
2. CDP-diacylglycerol <=> Phosphatidylserine. CDP-diacylglycerol + L-Serine <=> CMP + Phosphatidylserine (R01800, EC 2.7.8.8). Catalysed by CDP-diacylglycerol---serine O-phosphatidyltransferase: SJPD1_2216.
3. Phosphatidylserine <=> Phosphatidylethanolamine. Phosphatidylserine <=> Phosphatidylethanolamine + CO2 (R02055, EC 4.1.1.65). Catalysed by phosphatidylserine decarboxylase: SJPD1_0911, SJPD1_2217.

[Arginine biosynthesis, ornithine => arginine (module M00844, complete in this genome)]
1. Carbamoyl phosphate + L-Ornithine <=> L-Citrulline. Carbamoyl phosphate + L-Ornithine <=> Orthophosphate + L-Citrulline (R01398, EC 2.1.3.3). Catalysed by ornithine carbamoyltransferase: SJPD1_0494.
2. L-Citrulline + L-Aspartate <=> N-(L-Arginino)succinate. ATP + L-Citrulline + L-Aspartate <=> AMP + Diphosphate + N-(L-Arginino)succinate (R01954, EC 6.3.4.5). Catalysed by argininosuccinate synthase: SJPD1_1478.
3. N-(L-Arginino)succinate <=> L-Arginine + Fumarate. N-(L-Arginino)succinate <=> Fumarate + L-Arginine (R01086, EC 4.3.2.1). Catalysed by argininosuccinate lyase: SJPD1_0724.

[Cysteine biosynthesis, serine => cysteine (module M00021, complete in this genome)]
1. L-Serine <=> O-Acetyl-L-serine. L-Serine + Acetyl-CoA <=> O-Acetyl-L-serine + CoA (R00586, EC 2.3.1.30). Catalysed by serine O-acetyltransferase: SJPD1_1624.
2. O-Acetyl-L-serine + Hydrogen sulfide <=> L-Cysteine. O-Acetyl-L-serine + Hydrogen sulfide <=> L-Cysteine + Acetate (R00897, EC 2.5.1.47). Catalysed by cysteine synthase: SJPD1_1693.

[Phosphate acetyltransferase-acetate kinase pathway, acetyl-CoA => acetate (module M00579, complete in this genome)]
1. Acetyl-CoA <=> Acetyl phosphate. Acetyl-CoA + Orthophosphate <=> CoA + Acetyl phosphate (R00230, EC 2.3.1.8). Catalysed by phosphate acetyltransferase: SJPD1_1460.
2. Acetyl phosphate <=> Acetate. ATP + Acetate <=> ADP + Acetyl phosphate (R00315, EC 2.7.2.1). Catalysed by acetate kinase: SJPD1_1461.

[Citrate cycle (TCA cycle, Krebs cycle) (module M00009, partly present)]
1. Acetyl-CoA + Oxaloacetate <=> Citrate. Reaction R00351 (SJPD1_2806, SJPD1_1931), as in step 1 of module M00010.
2. Citrate <=> Isocitrate. Reaction R01325 (SJPD1_1571), as in step 2 of module M00010. Then: Reaction R01900 (SJPD1_1571), as in step 2 of module M00010. Alternatively: Reaction R01324 (SJPD1_1571), as in step 2 of module M00010.
3. Isocitrate <=> 2-Oxoglutarate. Reaction R01899 (SJPD1_1420), as in step 3 of module M00010. Then: Reaction R00268 (SJPD1_1420), as in step 3 of module M00010. Alternatively: Reaction R00267 (SJPD1_1420), as in step 3 of module M00010.
